KBase model GCF_000015045.1: Arginine and proline metabolism
Organism: Pelobacter propionicus DSM 2379
15 reactions and 12 genes.
The model file names no subsystems; reactions are grouped by the subsystem or pathway that their identifiers have in BiGG, VMH, KEGG or MetaCyc, so a group may be only a fragment of its pathway.

- 2-Oxoglutarate + N-Acetylornithine ⇌ L-Glutamate + 2-Acetamido-5-oxopentanoate in the cytosol. N2-Acetyl-L-ornithine:2-oxoglutarate aminotransferase (EC 2.6.1.11), encoded by PPRO_RS15790.
- ATP + L-Glutamate ⇌ ADP + L-Glutamyl 5-phosphate in the cytosol. ATP:L-glutamate 5-phosphotransferase (EC 2.7.2.11), encoded by PPRO_RS14655.
- NADPH + H+ + L-Glutamyl 5-phosphate → NADP + Phosphate + L-Glutamate5-semialdehyde in the cytosol. L-glutamate-5-semialdehyde:NADP+ 5-oxidoreductase (phosphorylating) (EC 1.2.1.41), encoded by PPRO_RS17460.
- L-Glutamate5-semialdehyde → H2O + H+ + 1-Pyrroline-5-carboxylate in the cytosol. L-glutamate 5-semialdehyde dehydratase (spontaneous), no gene assigned.
- NADP + L-Proline ⇌ NADPH + 2 H+ + 1-Pyrroline-5-carboxylate in the cytosol. L-Proline:NADP+ 5-oxidoreductase (EC 1.5.1.2), encoded by PPRO_RS14015.
- NAD + L-Proline ⇌ NADH + 2 H+ + 1-Pyrroline-5-carboxylate in the cytosol. L-Proline:NAD+ 5-oxidoreductase (EC 1.5.1.2), encoded by PPRO_RS14015.
- Acetyl-CoA + L-Glutamate → CoA + H+ + N-Acetyl-L-glutamate in the cytosol. Acetyl-CoA:L-glutamate N-acetyltransferase (EC 2.3.1.1), encoded by PPRO_RS03500.
- L-Glutamate + N-Acetylornithine ⇌ Ornithine + N-Acetyl-L-glutamate in the cytosol. N2-Acetyl-L-ornithine:L-glutamate N-acetyltransferase (EC 2.3.1.35), encoded by PPRO_RS03500.
- Ornithine + Carbamoylphosphate → Phosphate + H+ + Citrulline in the cytosol. Carbamoyl-phosphate:L-ornithine carbamoyltransferase (EC 2.1.3.3), encoded by PPRO_RS15785.
- Ornithine + H+ → CO2 + Putrescine in the cytosol. L-ornithine carboxy-lyase (putrescine-forming) (EC 4.1.1.17), no gene assigned.
- ATP + N-Acetyl-L-glutamate ⇌ ADP + n-acetylglutamyl-phosphate in the cytosol. ATP:N-acetyl-L-glutamate 5-phosphotransferase (EC 2.7.2.8), encoded by PPRO_RS15795.
- NADPH + H+ + n-acetylglutamyl-phosphate → NADP + Phosphate + 2-Acetamido-5-oxopentanoate in the cytosol. N-acetyl-L-glutamate-5-semialdehyde:NADP+ 5-oxidoreductase (phosphrylating) (EC 1.2.1.38), encoded by PPRO_RS15305.
- H2O + 4-Guanidinobutanamide → NH3 + 4-Guanidinobutanoate in the cytosol. 4-Guanidinobutanamide amidohydrolase (EC 3.5.1.4), encoded by PPRO_RS16570 and PPRO_RS03605.
- L-Arginine + H+ → CO2 + Agmatine in the cytosol. L-arginine carboxy-lyase (agmatine-forming) (EC 4.1.1.19), encoded by PPRO_RS12860.
- H2O + Agmatine → NH3 + N-Carbamoylputrescine in the cytosol. Agmatine iminohydrolase (EC 3.5.3.12), encoded by PPRO_RS03610.

Genes: PPRO_RS14655, PPRO_RS03500, PPRO_RS15790, PPRO_RS16570, PPRO_RS03605, PPRO_RS12860, PPRO_RS15795, PPRO_RS14015, PPRO_RS17460, PPRO_RS15305, PPRO_RS03610, PPRO_RS15785